Path2Models BMID000000142173: Benzoate degradation
Organism: Riemerella anatipestifer RA-CH-2
3 reactions and 4 genes.
The model assigns no subsystems; reactions are grouped by the KEGG pathway of their KEGG reaction, so a group may be only a fragment of its pathway. Arrows are two-way because the pipeline did not curate directions.

1. Acetyl-CoA:acetyl-CoA C-acetyltransferase, EC 2.3.1.16, 2.3.1.9
   CoA + acetoacetyl-CoA(4-) <-> 2 acetyl-CoA(4-)  (intracellular)
   Genes: G148_0925

2. (S)-3-Hydroxybutanoyl-CoA:NADP+ oxidoreductase, EC 1.1.1.157, 1.1.1.35
   H(+) + acetoacetyl-CoA(4-) + NADPH <-> (S)-3-hydroxybutanoyl-CoA(4-) + NADP(+)  (intracellular)
   Genes: G148_1381 or G148_1568

3. (S)-3-Hydroxybutanoyl-CoA hydro-lyase, EC 4.2.1.-, 4.2.1.116, 4.2.1.17, 4.2.1.55
   H2O + crotonoyl-CoA(4-) <-> (S)-3-hydroxybutanoyl-CoA(4-)  (intracellular)
   Genes: G148_0130